Beta-alanine metabolism in Homo sapiens
Subsystem of model_modified (SysBioChalmers/EnzymeConstrained_humanModels), a genome-scale metabolic model of Homo sapiens. It holds 9 reactions and 12 genes.

1. HMR_4078, EC 1.5.3.17
   H2O + O2 + spermine => 3-amino-propanal + H2O2 + spermidine  (cytosol)
   Genes: SMOX

2. Aldehyde Dehydrogenase (NAD+) (HMR_4079), EC 1.2.1.3
   3-amino-propanal + H2O + NADP+ => beta-alanine + 2 H+ + NADPH  (cytosol)
   Genes: ALDH3A2 or ALDH2 or ALDH1B1 or ALDH9A1 or ALDH7A1

3. HMR_7993, EC 1.2.1.3
   3-amino-propanal + H2O + NAD+ => beta-alanine + 2 H+ + NADH  (cytosol)
   Genes: ALDH3A2 or ALDH2 or ALDH1B1 or ALDH9A1 or ALDH7A1

4. HMR_4174, EC 4.1.1.11, 4.1.1.15
   aspartate + H+ => beta-alanine + CO2  (cytosol)
   Genes: GAD1
   Evidence: PMID 10411630, 12887686, 1516767, 2878977, 6387051, 6707648

5. HMR_4427, EC 3.4.13.3, 3.4.13.20
   carnosine + H2O => beta-alanine + histidine  (cytosol)
   Genes: CNDP2
   Evidence: PMID 2334521, 4026801

6. HMR_4689
   4-aminobutanal + H2O + NAD+ => 4-aminobutyrate + 2 H+ + NADH  (cytosol)
   Genes: ALDH9A1

7. HMR_4735, EC 4.2.1.17
   acrylyl-CoA + H2O <=> 3-hydroxypropionyl-CoA  (mitochondria)
   Genes: HADHA and EHHADH and ECHS1
   Evidence: PMID 10671535

8. HMR_7992, EC 1.4.3.6, 1.4.3.21, 1.4.3.22
   1,3-diaminopropane + H2O + O2 => 3-amino-propanal + H+ + H2O2 + NH3  (cytosol)
   Genes: AOC2

9. 1, 3-Diaminopropane:Oxygen Oxidoreductase (Deaminating) (13DAMPPOX), EC 1.4.3.6
   1,3-diaminopropane + H2O + O2 => 3-amino-propanal + H2O2 + NH4+  (cytosol)
   Genes: AOC2
   Evidence: PMID 15035803, 8920635, 9653080

Genes: SMOX, ALDH3A2, ALDH2, ALDH1B1, ALDH9A1, ALDH7A1, GAD1, CNDP2, HADHA, EHHADH, ECHS1, AOC2